Cardiolipin Biosynthesis CL(10:0/16:0/20:1(11Z)/26:1(11Z)) (SMP0004496, PW005294)

Organism: Saccharomyces cerevisiae
Category: Metabolic

Summary
The biosynthesis of cardiolipin (CL) begins in the endoplasmic reticulum. Glycerone phosphate interacts with an NADPH resulting in the release of NADP and glycerol 3-phosphate. Glycerol 3-phosphate reacts with glycerol-3-phosphate O-acyltransferase resulting in the release of 1-acyl-sn-glycerol 3-phosphate (lysophosphatidic acid or LysoPA). The resulting compound reacts with an acyl-CoA via lysophosphatidate acyltransferase, resulting in the release of a phosphatidic acid (PA or 1,2-diacyl-sn-glycerol 3-phosphate). Phosphatidic acid is transported to the mitochondrial outer membrane. Once in, it gets transported into the mitochondrial inner membrane. The phosphatidic acid reacts with cytidine triphosphate through a phosphatidate cytidyltransferase resulting in the release of a CDP-diacylglycerol (CDP-DG). The resulting compound reacts with a glycerol 3-phosphate through a CDP-diacylglycerol-glycerol-3-phosphate 3-phosphatidyltransferase resulting in the release of cytidine monophosphate and phosphatidylglycerophosphate (PGP). PGP reacts with phosphatidylglycerophosphatase GEP4 resulting in the release of phosphatidylglycerol (PG). PG reacts with a CDP-DG through a cardiolipin synthase resulting in the release of CL and cytidine monophosphate. Cardiolipin remodelling begins with the removal of an acyl chain to form 1-monolysocardiolipin (1-MLCL) via the lipase Cld1p. This is followed by the enzyme Taz1p transferring an acyl chain from a phospholipid (e.g. phosphatidylcholine) to reform cardiolipin.

Proteins
Glycerol-3-phosphate O-acyltransferase 2 (GPT2, P36148); Glycerol-3-phosphate O-acyltransferase 1 (SCT1, P32784); acyl-CoA:lyso-phospholipid acyltransferase (ALE1, Q08548); Probable 1-acyl-sn-glycerol-3-phosphate acyltransferase (SLC1, P33333); Lipase 4 (TGL4, P36165); Lysophosphatidic acid:oleoyl-CoA acyltransferase 1 (LOA1, Q06508); Lipase 5 (TGL5, Q12043); CDP-diacylglycerol--glycerol-3-phosphate 3-phosphatidyltransferase (PGS1, P25578); Phosphatidate cytidylyltransferase, mitochondrial (TAM41, P53230); Phosphatidylglycerophosphatase GEP4, mitochondrial (GEP4, P38812); Protein UPS1, mitochondrial (UPS1, Q05776); Mitochondrial distribution and morphology protein 34 (MDM34, P53083); Phosphatidate cytidylyltransferase (CDS1, P38221); Mitochondrial distribution and morphology protein 35 (MDM35, O60200); Maintenance of mitochondrial morphology protein 1 (MMM1, P41800); Mitochondrial distribution and morphology protein 10 (MDM10, P18409); Mitochondrial distribution and morphology protein 12 (MDM12, Q92328); Cardiolipin synthase (CMP-forming) (CRD1, Q07560); lipase Cldp1 (CENPK1137D_3078, N1P9W4); transacylase Taz1p (CENPK1137D_1833, N1NWI7)

Metabolites
(2E)-Hexadecenoyl-CoA; 1-MLCL(0:0/16:0/16:0/16:0); 1-palmitoylglycerol 3-phosphate; 2-MLCL(10:0/16:0/20:1(11Z)/0:0); CDP-DG(10:0/16:0); CDP-DG(20:1(11Z)/26:1(11Z)); CL(10:0/16:0/20:1(11Z)/26:1(11Z)); Coenzyme A; Cytidine monophosphate; Cytidine triphosphate; Glycerol 3-phosphate; Glycerone phosphate; Hydrogen Ion; NADP; NADPH; PA(10:0/16:0); PG(16:0/16:0); PGP(16:0/16:0); Palmityl-CoA; Phosphate; Pyrophosphate; Water

Reactions
1. Hydrogen Ion + Glycerone phosphate + NADPH => NADP + Glycerol 3-phosphate
2. (2E)-Hexadecenoyl-CoA + Glycerol 3-phosphate => Coenzyme A + 1-palmitoylglycerol 3-phosphate; catalyst: Glycerol-3-phosphate O-acyltransferase (GPT2, SCT1)
3. Palmityl-CoA + 1-palmitoylglycerol 3-phosphate => Coenzyme A + PA(10:0/16:0); catalyst: oleoyl-CoA: lysophosphatidate acyltransferase (LOA1, ALE1, TGL4, SLC1, TGL5)
4. Transport: PA(10:0/16:0) [Mitochondrial Outer Membrane] => PA(10:0/16:0) [Inner Membrane]; transporter: Ups1/Mdm35p heterodimer (UPS1, MDM35)
5. Transport: PA(10:0/16:0) [Endoplasmic Reticulum] => PA(10:0/16:0) [Mitochondrial Outer Membrane]; transporter: ERMES COMPLEX (MMM1, MDM12, MDM10, MDM34)
6. PA(10:0/16:0) + Cytidine triphosphate + Hydrogen Ion => CDP-DG(10:0/16:0) + Pyrophosphate; catalyst: Phosphatidate cytidylyltransferase (CDS1, TAM41); EC 2.7.7.41
7. CDP-DG(10:0/16:0) + Glycerol 3-phosphate => Cytidine monophosphate + PGP(16:0/16:0) + Hydrogen Ion; catalyst: CDP-diacylglycerol--glycerol-3-phosphate 3-phosphatidyltransferase (PGS1); EC 2.7.8.5
8. Water + PGP(16:0/16:0) => PG(16:0/16:0) + Phosphate; catalyst: Phosphatidylglycerophosphatase GEP4, mitochondrial (GEP4); EC 3.1.3.27
9. PG(16:0/16:0) + CDP-DG(20:1(11Z)/26:1(11Z)) => Cytidine monophosphate + Hydrogen Ion + CL(10:0/16:0/20:1(11Z)/26:1(11Z)); catalyst: Cardiolipin synthase (CMP-forming) (CRD1); EC 2.7.8.41
10. CL(10:0/16:0/20:1(11Z)/26:1(11Z)) => CL(10:0/16:0/20:1(11Z)/26:1(11Z)) (the change is not specified)
11. CL(10:0/16:0/20:1(11Z)/26:1(11Z)) => 1-MLCL(0:0/16:0/16:0/16:0); catalyst: lipase Cldp1 (CENPK1137D_3078)
12. 1-MLCL(0:0/16:0/16:0/16:0) => 2-MLCL(10:0/16:0/20:1(11Z)/0:0)
13. 2-MLCL(10:0/16:0/20:1(11Z)/0:0) => 2-MLCL(10:0/16:0/20:1(11Z)/0:0) (the change is not specified)
14. 2-MLCL(10:0/16:0/20:1(11Z)/0:0) => CL(10:0/16:0/20:1(11Z)/26:1(11Z)); catalyst: transacylase Taz1p (CENPK1137D_1833)